Cardiolipin Biosynthesis CL(a-13:0/i-12:0/i-14:0/i-18:0)[rac] (SMP0375637)

Organism: Homo sapiens
Category: Metabolite Pathway / Metabolic

Description
Cardiolipin (CL) is an important component of the inner mitochondrial membrane where it constitutes about 20% of the total lipid composition. It is essential for the optimal function of numerous enzymes that are involved in mitochondrial energy metabolism (Wikipedia). Cardiolipin biosynthesis occurs mainly in the mitochondria, but there also exists an alternative synthesis route for CDP-diacylglycerol that takes place in the endoplasmic reticulum. This second route may supplement this pathway. All membrane-localized enzymes are coloured dark green in the image. First, dihydroxyacetone phosphate (or glycerone phosphate) from glycolysis is used by the cytosolic enzyme glycerol-3-phosphate dehydrogenase [NAD(+)] to synthesize sn-glycerol 3-phosphate. Second, the mitochondrial outer membrane enzyme glycerol-3-phosphate acyltransferase esterifies an acyl-group to the sn-1 position of sn-glycerol 3-phosphate to form 1-acyl-sn-glycerol 3-phosphate (lysophosphatidic acid or LPA). Third, the enzyme 1-acyl-sn-glycerol-3-phosphate acyltransferase converts LPA into phosphatidic acid (PA or 1,2-diacyl-sn-glycerol 3-phosphate) by esterifying an acyl-group to the sn-2 position of the glycerol backbone. PA is then transferred to the inner mitochondrial membrane to continue cardiolipin synthesis. Fourth, magnesium-dependent phosphatidate cytidylyltransferase catalyzes the conversion of PA into CDP-diacylglycerol. Fifth, CDP-diacylglycerol--glycerol-3-phosphate 3-phosphatidyltransferase synthesizes phosphatidylglycerophosphate (PGP). Sixth, phosphatidylglycerophosphatase and protein-tyrosine phosphatase dephosphorylates PGP to form phosphatidylglycerol (PG). Last, cardiolipin synthase catalyzes the synthesis of cardiolipin by transferring a phosphatidyl group from a second CDP-diacylglycerol to PG. It requires a divalent metal cation cofactor.

References
PMID 16678169, PMID 21173190, PMID 22409430, PMID 18238778, PMID 16460752, PMID 24549054, PMID 7772607, PMID 14702039, PMID 17974005